One subsystem of Andres (Talon-Jost/SynCom), a genome-scale metabolic model of an organism or community that the file does not name: 5 reactions and 5 genes.

1. 5-Dehydro-4-deoxy-D-glucarate tartronate-semialdehyde-lyase, EC 4.1.2.20
   5-Dehydro-4-deoxy-D-glucarate <-> Pyruvate + Tartronate semialdehyde  (cytosol)
   Genes: gnl_DSMZ_unitig_0_quiver_consensus_3934321_3935082 or gnl_DSMZ_unitig_0_quiver_consensus_5348125_5348883

2. rxn02346, EC 4.1.2.20
   Pyruvate + Tartronate semialdehyde <-> 2-Dehydro-3-deoxy-D-glucarate  (cytosol)
   Genes: gnl_DSMZ_unitig_0_quiver_consensus_3934321_3935082 or gnl_DSMZ_unitig_0_quiver_consensus_5348125_5348883

3. (R)-Glycerate:NAD+ oxidoreductase, EC 1.1.1.60
   H+ + Tartronate semialdehyde + NADH -> NAD + Glycerate  (cytosol)
   Genes: gnl_DSMZ_unitig_0_quiver_consensus_1864964_1864092

4. ATP:(R)-glycerate 2-phosphotransferase, EC 2.7.1.31
   ATP + Glycerate -> H+ + ADP + 2-Phospho-D-glycerate  (cytosol)
   Genes: gnl_DSMZ_unitig_0_quiver_consensus_1863916_1862669 or gnl_DSMZ_unitig_0_quiver_consensus_3936445_3935327

5. (R)-Glycerate:NADP+ oxidoreductase, EC 1.1.1.60
   H+ + Tartronate semialdehyde + NADPH -> NADP + Glycerate  (cytosol)
   Genes: gnl_DSMZ_unitig_0_quiver_consensus_1864964_1864092

Subsystem: D-galactarate degradation I